AGORA2 Streptococcus agalactiae LADL 05 108a: Terpenoid backbone biosynthesis
Organism: Streptococcus agalactiae LADL 05 108a
7 reactions and 5 genes.

reaction | equation | compartment | EC | gene rule | PMID
geranylgeranyltranstransferase | 2-trans,6-trans,10-trans-geranylgeranyl diphosphate(3-) + Isopentenyl diphosphate => all-trans-Pentaprenyl diphosphate + Diphosphate | cytosol | 2.5.1.81 | QZ37_RS07415 | -
trans-pentaprenyltranstransferase | Isopentenyl diphosphate + all-trans-Pentaprenyl diphosphate => all-trans-Hexaprenyl diphosphate + Diphosphate | cytosol | 2.5.1.90 | QZ37_RS07415 | -
trans-hexaprenyltranstransferase | all-trans-Hexaprenyl diphosphate + Isopentenyl diphosphate => all-trans-Heptaprenyl diphosphate + Diphosphate | cytosol | 2.5.1.30 | unknown gene and QZ37_RS07415 | -
all-trans-Heptaprenyltransferase | all-trans-Heptaprenyl diphosphate + Isopentenyl diphosphate => all-trans-Octaprenyl diphosphate + Diphosphate | cytosol | 2.5.1.90 | - | -
dimethylallyl-diphosphate:leachianone-G 2-dimethylallyltransferase | Dimethylallyl diphosphate + Leachianone G <=> Diphosphate + Sophoraflavanone G | cytosol | - | QZ37_RS05350 | -
2-C-methyl-D-erythritol 4-phosphate cytidylyltransferase | 2-C-methyl-D-erythritol 4-phosphate + CTP + proton => 4-(cytidine 5-diphospho)-2-C-methyl-D-erythritol + Diphosphate | cytosol | 2.7.7.60 | WP_001865311.1 or QZ37_RS05995 | -
S-prenyl-L-cysteine:oxygen oxidoreductase | Water + O2 + Prenyl-L-cysteine => L-cysteine + Hydrogen peroxide + Prenal | cytosol | - | WP_000438898.1 | -

Genes: QZ37_RS07415, QZ37_RS05350, WP_001865311.1, QZ37_RS05995, WP_000438898.1